Carotenoid biosynthesis in an organism or community that the file does not name
Subsystem of AAA044O16 (celawson87/reverseEcology), a genome-scale metabolic model of an organism or community that the file does not name. It holds 3 reactions and 1 gene.
The model file names no subsystems; reactions are grouped by the subsystem or pathway that their identifiers have in BiGG, VMH, KEGG or MetaCyc, so a group may be only a fragment of its pathway.

1. Geranylgeranyl-diphosphate:geranylgeranyl-diphosphate, EC 2.5.1.32, 2.5.1.99
   2 Geranylgeranyl diphosphate → PPi + Prephytoene diphosphate  (cytosol)
   Genes: AAA044O16_CDS_2787

2. prephytoene diphosphate:geranylgeranyl-diphosphate, EC 2.5.1.32
   Prephytoene diphosphate → Phytoene + PPi  (cytosol)
   Genes: AAA044O16_CDS_2787

3. prephytoene diphosphate:geranylgeranyl-diphosphate, EC 2.5.1.32
   Prephytoene diphosphate → 15-cis-Phytoene + PPi  (cytosol)
   Genes: AAA044O16_CDS_2787